Purine metabolism in Arabidopsis thaliana
Subsystem of manualGapfilling (sysbiolux/ISB705MetabolicNetworkModeling), a genome-scale metabolic model of Arabidopsis thaliana. It holds 70 reactions and 125 genes.

1. Ribonucleotide reductase: GDP
   GDP + Thioredoxin -> H2O_c + Oxidized thioredoxin + dGDP  (unknownCompartment3)
   Genes: RNR1 [AT2G21790] or RNR2A [AT3G23580] or TSO2 [AT3G27060]

2. ATP phosphohydrolase (protein-secreting)
   ADP_c + Orthophosphate_c <-> ATP_c + H2O_c  (unknownCompartment3)
   Genes: atpA [ARTHCP007] or atpF [ARTHCP008] or atpH [ARTHCP009] or atpI [ARTHCP010] or atpE [ARTHCP028] or atpB [ARTHCP029] or ARTHMP035 or ARTHMP094 or ARTHMP098 or ECA4 [AT1G07670] or ECA1 [AT1G07810] or ECA3 [AT1G10130] or DET3 [AT1G12840] or ACA.l [AT1G13210] or ATPC2 [AT1G15700] or AHA10 [AT1G17260] or AT1G17500 or AVA-P2 [AT1G19910] or AT1G26130 or AT1G51650 or AT1G54280 or ALA3 [AT1G59820] or HMA5 [AT1G63440] or VHA-E3 [AT1G64200] or AT1G68710 or AT1G72700 or AVA-P4 [AT1G75630] or VAB1 [AT1G76030] or VHA-A [AT1G78900] or ERH3 [AT1G80350] or HA9 [AT1G80660] or HA6 [AT2G07560] or AT2G07698 or AT2G07741 or HA1 [AT2G18960] or HMA4 [AT2G19110] or AT2G19680 or VHA-A2 [AT2G21410] or ACA7 [AT2G22950] or HA5 [AT2G24520] or AT2G25610 or VHA-A1 [AT2G28520] or ATP3 [AT2G33040] or ACA4 [AT2G41560] or VHA-E2 [AT3G08560] or AT3G13900 or ACA9 [AT3G21180] or AT3G22910 or AT3G25610 or AT3G27870 or AT3G28710 or AT3G28715 or AT3G42050 or HA8 [AT3G42640] or HA4 [AT3G47950] or ATPQ [AT3G52300] or ACA11 [AT3G57330] or AT3G58730 or HA7 [AT3G60330] or AT3G63380 or ECA2 [AT4G00900] or AT4G02620 or ATPC1 [AT4G04640] or NSF [AT4G04910] or ATPD [AT4G09650] or TUF [AT4G11150] or VAG2 [AT4G23710] or VATG3 [AT4G25950] or ACA10 [AT4G29900] or HMA2 [AT4G30110] or HA2 [AT4G30190] or AT4G32530 or ACA2 [AT4G37640] or VHA-A3 [AT4G39080] or AT5G08670 or AT5G08680 or AT5G08690 or ATP5 [AT5G13450] or ALA2 [AT5G44240] or RAN1 [AT5G44790] or AT5G47030 or AT5G55290 or HA3 [AT5G57350] or HA11 [AT5G62670]

3. ATP:AMP phosphotransferase
   2 ADP_c <-> AMP_c + ATP_c  (unknownCompartment3)
   Genes: AMK2 [AT5G47840] or AT5G50370

4. AMP aminohydrolase
   AMP_c + H2O_c -> IMP + NH3_c  (unknownCompartment3)

5. Inosine 5'-monophosphate phosphohydrolase
   H2O_c + IMP -> Inosine + Orthophosphate_c  (unknownCompartment3)
   Genes: AT1G72880 or AT4G14930

6. inosine:orthophosphate ribosyltransferase
   Inosine + Orthophosphate_c <-> Hypoxanthine + alpha-D-Ribose 1-phosphate  (unknownCompartment3)

7. IMP:pyrophosphate phosphoribosyltransferase
   5-Phospho-alpha-D-ribose 1-diphosphate + Hypoxanthine <-> IMP + Pyrophosphate_c  (unknownCompartment3)
   Genes: HGPT [AT1G71750]

8. IMP:NAD+ oxidoreductase
   H2O_c + IMP + NAD+ -> H+_c + NADH + Xanthosine 5'-phosphate  (unknownCompartment3)
   Genes: AT1G16350 or AT1G79470

9. NADH:guanosine-5'-phosphate oxidoreductase(deaminating)
   GMP + H+_c + NADPH -> IMP + NADP+ + NH3_c  (unknownCompartment3)

10. IMP:L-aspartate ligase (GDP-forming)
   GTP_c + IMP + L-Aspartate_c -> GDP + N6-(1,2-Dicarboxyethyl)-AMP + Orthophosphate_c  (unknownCompartment3)

11. N6-(1,2-Dicarboxyethyl)AMP AMP-lyase
   N6-(1,2-Dicarboxyethyl)-AMP -> AMP_c + Fumarate  (unknownCompartment3)
   Genes: AT1G36280 or AT4G18440

12. Adenosine 5'-monophosphate phosphohydrolase
   AMP_c + H2O_c -> Adenosine + Orthophosphate_c  (unknownCompartment3)
   Genes: AT1G72880 or AT4G14930

13. ATP:adenosine 5'-phosphotransferase
   ATP_c + Adenosine <-> ADP_c + AMP_c  (unknownCompartment3)

14. ATP:AMP phosphotransferase
   ATP_c + dAMP <-> ADP_c + dADP  (unknownCompartment3)

15. Ribonucleotide reductase: ADP
   ADP_c + Thioredoxin -> H2O_c + Oxidized thioredoxin + dADP  (unknownCompartment3)
   Genes: RNR1 [AT2G21790] or RNR2A [AT3G23580] or TSO2 [AT3G27060]

16. 5-Phosphoribosylamine:pyrophosphate phosphoribosyltransferase
   5-Phospho-alpha-D-ribose 1-diphosphate + H2O_c + L-Glutamine_c -> 5-Phosphoribosylamine + L-Glutamate_c + Pyrophosphate_c  (unknownCompartment3)
   Genes: ASE1 [AT2G16570] or ASE2 [AT4G34740] or ASE3 [AT4G38880]

17. 5-Phospho-D-ribosylamine:glycine ligase (ADP-forming)
   5-Phosphoribosylamine + ATP_c + Glycine_c -> 5'-Phosphoribosylglycinamide + ADP_c + Orthophosphate_c  (unknownCompartment3)
   Genes: PUR2 [AT1G09830]

18. ATP:(d)GMP phosphotransferase
   ADP_c + dGDP <-> ATP_c + dGMP  (unknownCompartment3)

19. ATP:nucleoside-diphosphate phosphatransferase
   ATP_c + GDP -> ADP_c + GTP_c  (unknownCompartment3)
   Genes: AT4G23900 or NDPK2 [AT5G63310]

20. ATP:inosine 5'-phosphotransferase
   ADP_c + IMP <-> ATP_c + Inosine  (unknownCompartment3)

21. ATP:(d)GMP phosphotransferase
   ATP_c + GMP -> ADP_c + GDP  (unknownCompartment3)
   Genes: AT3G06200

22. ATP pyrophosphohydrolase
   ADP_c + H2O_c -> AMP_c + Orthophosphate_c  (unknownCompartment3)
   Genes: APY1 [AT3G04080] or APY2 [AT5G18280]

23. AMP:pyrophosphate phosphoribosyltransferase
   AMP_c + Pyrophosphate_c <-> 5-Phospho-alpha-D-ribose 1-diphosphate + Adenine  (unknownCompartment3)
   Genes: APT1 [AT1G27450] or HGPT [AT1G71750] or APT2 [AT1G80050] or APT4 [AT4G12440] or APT3 [AT4G22570] or APT5 [AT5G11160]

24. ATP:D-ribose-5-phosphate pyrophosphotransferase
   5-Phospho-alpha-D-ribose 1-diphosphate + AMP_c <-> ATP_c + D-Ribose 5-phosphate  (unknownCompartment3)
   Genes: PRS2 [AT1G32380] or AT2G35390 or AT2G44530

25. ATP:nucleoside-diphosphate phosphatransferase
   ATP_c + IDP -> ADP_c + ITP  (unknownCompartment3)
   Genes: AT4G23900 or NDPK2 [AT5G63310]

26. ADP:ATP adenylyltransferase
   ADP_c + ATP_c -> Orthophosphate_c + P1,P4-Bis(5'-adenosyl) tetraphosphate  (unknownCompartment3)

27. 2'-Deoxyguanosine 5'-monophosphate phosphohydrolase
   H2O_c + dGMP <-> Deoxyguanosine + Orthophosphate_c  (unknownCompartment3)
   Genes: AT1G72880 or AT4G14930

28. ATP:deoxyguanosine 5'-phosphotransferase
   ATP_c + Deoxyguanosine -> ADP_c + dGMP  (unknownCompartment3)

29. Deoxyguanosine:orthophosphate ribosyltransferase
   Deoxyguanosine + Orthophosphate_c <-> 2-Deoxy-D-ribose 1-phosphate + Guanine  (unknownCompartment3)

30. Deoxyadenosine:orthophosphate ribosyltransferase
   2-Deoxy-D-ribose 1-phosphate + Adenine <-> Deoxyadenosine + Orthophosphate_c  (unknownCompartment3)

31. 2'-Deoxyadenosine 5'-monophosphate phosphohydrolase
   Deoxyadenosine + Orthophosphate_c <-> H2O_c + dAMP  (unknownCompartment3)
   Genes: AT1G72880 or AT4G14930

32. Guanosine 5'-monophosphate phosphohydrolase
   GMP + H2O_c -> Guanosine + Orthophosphate_c  (unknownCompartment3)
   Genes: AT1G72880 or AT4G14930

33. Guanosine ribohydrolase
   Guanosine + H2O_c -> D-Ribose + Guanine  (unknownCompartment3)

34. GMP:pyrophosphate phosphoribosyltransferase
   5-Phospho-alpha-D-ribose 1-diphosphate + Guanine <-> GMP + Pyrophosphate_c  (unknownCompartment3)

35. XMP:pyrophosphate phosphoribosyltransferase
   5-Phospho-alpha-D-ribose 1-diphosphate + Xanthine <-> Pyrophosphate_c + Xanthosine 5'-phosphate  (unknownCompartment3)

36. Xanthosine-5'-phosphate:ammonia ligase (AMP-forming)
   ATP_c + NH3_c + Xanthosine 5'-phosphate -> AMP_c + GMP + Pyrophosphate_c  (unknownCompartment3)
   Genes: AT1G63660

37. Xanthosine-5'-phosphate:L-glutamine amido-ligase (AMP-forming)
   ATP_c + H2O_c + L-Glutamine_c + Xanthosine 5'-phosphate -> AMP_c + GMP + L-Glutamate_c + Pyrophosphate_c  (unknownCompartment3)
   Genes: AT1G63660

38. Xanthosine 5'-phosphate phosphohydrolase
   H2O_c + Xanthosine 5'-phosphate -> Orthophosphate_c + Xanthosine  (unknownCompartment3)
   Genes: AT1G72880 or AT4G14930

39. Adenosine:orthophosphate ribosyltransferase
   Adenine + alpha-D-Ribose 1-phosphate <-> Adenosine + Orthophosphate_c  (unknownCompartment3)

40. Adenosine aminohydrolase
   Adenosine + H2O_c -> Inosine + NH3_c  (unknownCompartment3)
   Genes: AT4G04880

41. Inosine ribohydrolase
   H2O_c + Inosine -> D-Ribose + Hypoxanthine  (unknownCompartment3)

42. Adenosine ribohydrolase
   Adenosine + H2O_c -> Adenine + D-Ribose  (unknownCompartment3)

43. Adenine aminohydrolase
   Adenine + H2O_c -> Hypoxanthine + NH3_c  (unknownCompartment3)

44. guanosine:orthophosphate ribosyltransferase
   Guanosine + Orthophosphate_c <-> Guanine + alpha-D-Ribose 1-phosphate  (unknownCompartment3)

45. Guanine aminohydrolase
   Guanine + H2O_c -> NH3_c + Xanthine  (unknownCompartment3)

46. Xanthine:NAD+ oxidoreductase
   NADH + Xanthine -> H2O_c + Hypoxanthine + NAD+  (unknownCompartment3)
   Genes: XDH1 [AT4G34890]

47. Deoxyadenosine aminohydrolase
   Deoxyadenosine + H2O_c -> Deoxyinosine + NH3_c  (unknownCompartment3)
   Genes: AT4G04880

48. Deoxyinosine:orthophosphate ribosyltransferase
   Deoxyinosine + Orthophosphate_c -> 2-Deoxy-D-ribose 1-phosphate + Hypoxanthine  (unknownCompartment3)

49. 5'-Phosphoribosylformylglycinamide:L-glutamine amido-ligase
   5'-Phosphoribosyl-N-formylglycinamide + ATP_c + H2O_c + L-Glutamine_c -> 2-(Formamido)-N1-(5'-phosphoribosyl)acetamidine + ADP_c + L-Glutamate_c + Orthophosphate_c  (unknownCompartment3)
   Genes: PUR4 [AT1G74260]

50. 2-(Formamido)-N1-(5-phosphoribosyl)acetamidine cyclo-ligase
   2-(Formamido)-N1-(5'-phosphoribosyl)acetamidine + ATP_c -> ADP_c + Aminoimidazole ribotide + Orthophosphate_c  (unknownCompartment3)

51. 1-(5-Phospho-D-ribosyl)-5-amino-4-imidazolecarboxylate carboxy-lyase
   Aminoimidazole ribotide + CO2_c -> 1-(5-Phospho-D-ribosyl)-5-amino-4-imidazolecarboxylate  (unknownCompartment3)
   Genes: AT2G05140 or AT2G37690

52. 1-(5-Phosphoribosyl)-5-amino-4-carboxyimidazole:L-aspartate ligase
   1-(5-Phospho-D-ribosyl)-5-amino-4-imidazolecarboxylate + ATP_c + L-Aspartate_c -> 1-(5'-Phosphoribosyl)-5-amino-4-(N-succinocarboxamide)-imidazole + ADP_c + Orthophosphate_c  (unknownCompartment3)
   Genes: PUR7 [AT3G21110]

53. 1-(5'-Phosphoribosyl)-5-amino-4-(N-succinocarboxamide)-imidazole
   1-(5'-Phosphoribosyl)-5-amino-4-(N-succinocarboxamide)-imidazole -> 1-(5'-Phosphoribosyl)-5-amino-4-imidazolecarboxamide + Fumarate  (unknownCompartment3)
   Genes: AT1G36280 or AT4G18440

54. Xanthosine:orthophosphate ribosyltransferase
   Orthophosphate_c + Xanthosine <-> Xanthine + alpha-D-Ribose 1-phosphate  (unknownCompartment3)

55. 2'-Deoxyguanosine 5'-triphosphate pyrophosphohydrolase
   H2O_c + dGTP_c -> Pyrophosphate_c + dGMP  (unknownCompartment3)
   Genes: AT4G13720

56. Guanosine 5'-triphosphate pyrophosphohydrolase
   GTP_c + H2O_c -> GMP + Pyrophosphate_c  (unknownCompartment3)
   Genes: AT4G13720

57. UDP diphosphohydrolase
   H2O_c + UDP -> Orthophosphate_c + UMP  (unknownCompartment3)

58. P1,P4-Bis(5'-adenosyl) tetraphosphate nucleotidohydrolase
   H2O_c + P1,P4-Bis(5'-adenosyl) tetraphosphate -> AMP_c + ATP_c  (unknownCompartment3)
   Genes: NUDX25 [AT1G30110] or NUDX26 [AT3G10620] or NUDX27 [AT5G06340]

59. ATP:nucleoside-diphosphate phosphatransferase
   ATP_c + dADP -> ADP_c + dATP_c  (unknownCompartment3)
   Genes: AT4G23900 or NDPK2 [AT5G63310]

60. ATP:nucleoside-diphosphate phosphatransferase
   ATP_c + dGDP -> ADP_c + dGTP_c  (unknownCompartment3)
   Genes: AT4G23900 or NDPK2 [AT5G63310]

61. ATP pyrophosphate-lyase (cyclizing)
   ATP_c -> 3',5'-Cyclic AMP + Pyrophosphate_c  (unknownCompartment3)
   Genes: AT2G11890

62. Adenosine 3',5'-phosphate 5'-nucleotidohydrolase
   3',5'-Cyclic AMP + H2O_c -> AMP_c  (unknownCompartment3)

63. APS:ATP adenylyltransferase
   ATP_c + Adenylyl sulfate -> P1,P4-Bis(5'-adenosyl) tetraphosphate + Sulfate_c  (unknownCompartment3)

64. GDP phosphohydrolase
   GDP + H2O_c -> GMP + Orthophosphate_c  (unknownCompartment3)
   Genes: APY1 [AT3G04080] or APY2 [AT5G18280]

65. GTP phosphohydrolase (vesicle-releasing)
   GTP_c + H2O_c -> GDP + Orthophosphate_c  (unknownCompartment3)
   Genes: APY1 [AT3G04080] or APY2 [AT5G18280]

66. 3'-Phosphoadenylylsulfate nucleotidohydrolase
   3'-Phosphoadenylyl sulfate + H2O_c -> Adenosine 3',5'-bisphosphate + Sulfate_c  (unknownCompartment3)

67. ITP diphosphohydrolase
   H2O_c + ITP -> IDP + Orthophosphate_c  (unknownCompartment3)
   Genes: APY1 [AT3G04080] or APY2 [AT5G18280]

68. Guanosine 3',5'-cyclic phosphate 5'-nucleotidohydrolase
   3',5'-Cyclic GMP + H2O_c -> GMP  (unknownCompartment3)

69. Xanthosine ribohydrolase
   H2O_c + Xanthosine -> D-Ribose + Xanthine  (unknownCompartment3)

70. GTP pyrophosphate-lyase (cyclizing)
   GTP_c -> 3',5'-Cyclic GMP + Pyrophosphate_c  (unknownCompartment3)
   Genes: AT2G11890